Pyrimidine metabolism in Lactobacillus pontis DSM 8475
Subsystem of EMBL GEMs Lactobacillus pontis DSM 8475, a genome-scale metabolic model of Lactobacillus pontis DSM 8475. It holds 3 reactions and 2 genes.
The model file names no subsystems; reactions are grouped by the subsystem or pathway that their identifiers have in BiGG, VMH, KEGG or MetaCyc, so a group may be only a fragment of its pathway.

1. DCMP deaminase, EC 3.5.4.12
   DCMP + H+ + H2O <=> DUMP + Ammonium  (cytosol)
   Genes: LP475_RS03370

2. ITP:cytidine 5'-phosphotransferase, EC 2.7.1.48
   Cytidine + ITP => CMP + H+ + IDP  (cytosol)
   Genes: udk

3. Uridine kinase (ITP:Uridine), EC 2.7.1.48
   ITP + Uridine => H+ + IDP + UMP  (cytosol)
   Genes: udk

Genes: LP475_RS03370, udk